Transport reactions in Homo sapiens (part 7 of 22)
Subsystem of blankName (saracardoso/Metabolic_Models), a genome-scale metabolic model of Homo sapiens. It holds 4034 reactions and 586 genes.

959. MAR05635
   methionine [cytosol] + Na+ [extracellular] + serine [extracellular] -> methionine [extracellular] + Na+ [cytosol] + serine [cytosol]
   Genes: SLC7A6 or SLC7A5
   Evidence: PMID 14770309, 14770310
   MetaNetX MNXR105650

960. MAR05651
   methionine [extracellular] + Na+ [extracellular] + tryptophan [cytosol] -> methionine [cytosol] + Na+ [cytosol] + tryptophan [extracellular]
   Genes: SLC7A6 or SLC7A5
   Evidence: PMID 14770309, 14770310
   MetaNetX MNXR105663

961. MAR05666
   methionine [cytosol] + Na+ [extracellular] + tryptophan [extracellular] -> methionine [extracellular] + Na+ [cytosol] + tryptophan [cytosol]
   Genes: SLC7A6 or SLC7A5
   Evidence: PMID 14770309, 14770310
   MetaNetX MNXR105678

962. MAR05652
   methionine [extracellular] + Na+ [extracellular] + phenylalanine [cytosol] -> methionine [cytosol] + Na+ [cytosol] + phenylalanine [extracellular]
   Genes: SLC7A6 or SLC7A5
   Evidence: PMID 14770309, 14770310
   MetaNetX MNXR105664

963. MAR05681
   methionine [cytosol] + Na+ [extracellular] + phenylalanine [extracellular] -> methionine [extracellular] + Na+ [cytosol] + phenylalanine [cytosol]
   Genes: SLC7A6
   Evidence: PMID 14770309, 14770310
   MetaNetX MNXR105693

964. MAR05653
   methionine [extracellular] + Na+ [extracellular] + tyrosine [cytosol] -> methionine [cytosol] + Na+ [cytosol] + tyrosine [extracellular]
   Genes: SLC7A6 or SLC7A5
   Evidence: PMID 14770309, 14770310
   MetaNetX MNXR105665

965. MAR05696
   methionine [cytosol] + Na+ [extracellular] + tyrosine [extracellular] -> methionine [extracellular] + Na+ [cytosol] + tyrosine [cytosol]
   Genes: SLC7A6
   Evidence: PMID 14770309, 14770310
   MetaNetX MNXR105708

966. MAR05655
   leucine [cytosol] + methionine [extracellular] + Na+ [extracellular] -> leucine [extracellular] + methionine [cytosol] + Na+ [cytosol]
   Genes: SLC7A6 or SLC7A5
   Evidence: PMID 14770309, 14770310
   MetaNetX MNXR105667

967. MAR05725
   leucine [extracellular] + Na+ [extracellular] + serine [cytosol] -> leucine [cytosol] + Na+ [cytosol] + serine [extracellular]
   Genes: SLC7A6
   Evidence: PMID 14770309, 14770310
   MetaNetX MNXR105732

968. MAR05640
   leucine [cytosol] + Na+ [extracellular] + serine [extracellular] -> leucine [extracellular] + Na+ [cytosol] + serine [cytosol]
   Genes: SLC7A6 or SLC7A5
   Evidence: PMID 14770309, 14770310
   MetaNetX MNXR105654

969. MAR05726
   leucine [extracellular] + methionine [cytosol] + Na+ [extracellular] -> leucine [cytosol] + methionine [extracellular] + Na+ [cytosol]
   Genes: SLC7A6
   Evidence: PMID 14770309, 14770310
   MetaNetX MNXR105733

970. MAR05670
   leucine [cytosol] + Na+ [extracellular] + tryptophan [extracellular] -> leucine [extracellular] + Na+ [cytosol] + tryptophan [cytosol]
   Genes: SLC7A6 or SLC7A5
   Evidence: PMID 14770309, 14770310
   MetaNetX MNXR105682

971. MAR05727
   leucine [extracellular] + Na+ [extracellular] + tryptophan [cytosol] -> leucine [cytosol] + Na+ [cytosol] + tryptophan [extracellular]
   Genes: SLC7A6
   Evidence: PMID 14770309, 14770310
   MetaNetX MNXR105734

972. MAR05685
   leucine [cytosol] + Na+ [extracellular] + phenylalanine [extracellular] -> leucine [extracellular] + Na+ [cytosol] + phenylalanine [cytosol]
   Genes: SLC7A6
   Evidence: PMID 14770309, 14770310
   MetaNetX MNXR105697

973. MAR05728
   leucine [extracellular] + Na+ [extracellular] + phenylalanine [cytosol] -> leucine [cytosol] + Na+ [cytosol] + phenylalanine [extracellular]
   Genes: SLC7A6
   Evidence: PMID 14770309, 14770310
   MetaNetX MNXR105735

974. MAR05700
   leucine [cytosol] + Na+ [extracellular] + tyrosine [extracellular] -> leucine [extracellular] + Na+ [cytosol] + tyrosine [cytosol]
   Genes: SLC7A6
   Evidence: PMID 14770309, 14770310
   MetaNetX MNXR105712

975. MAR05729
   leucine [extracellular] + Na+ [extracellular] + tyrosine [cytosol] -> leucine [cytosol] + Na+ [cytosol] + tyrosine [extracellular]
   Genes: SLC7A6
   Evidence: PMID 14770309, 14770310
   MetaNetX MNXR105736

976. MAR05746
   leucine [cytosol] + Na+ [extracellular] + proline [extracellular] -> leucine [extracellular] + Na+ [cytosol] + proline [cytosol]
   Genes: SLC7A6
   Evidence: PMID 14770309, 14770310
   MetaNetX MNXR105753

977. MAR05731
   leucine [extracellular] + Na+ [extracellular] + proline [cytosol] -> leucine [cytosol] + Na+ [cytosol] + proline [extracellular]
   Genes: SLC7A6
   Evidence: PMID 14770309, 14770310
   MetaNetX MNXR105738

978. MAR05776
   leucine [cytosol] + Na+ [extracellular] + valine [extracellular] -> leucine [extracellular] + Na+ [cytosol] + valine [cytosol]
   Genes: SLC7A6
   Evidence: PMID 14770309, 14770310
   MetaNetX MNXR105778

979. MAR05733
   leucine [extracellular] + Na+ [extracellular] + valine [cytosol] -> leucine [cytosol] + Na+ [cytosol] + valine [extracellular]
   Genes: SLC7A6
   Evidence: PMID 14770309, 14770310
   MetaNetX MNXR105740

980. MAR05791
   leucine [cytosol] + Na+ [extracellular] + threonine [extracellular] -> leucine [extracellular] + Na+ [cytosol] + threonine [cytosol]
   Genes: SLC7A6
   Evidence: PMID 14770309, 14770310
   MetaNetX MNXR105789

981. MAR05734
   leucine [extracellular] + Na+ [extracellular] + threonine [cytosol] -> leucine [cytosol] + Na+ [cytosol] + threonine [extracellular]
   Genes: SLC7A6
   Evidence: PMID 14770309, 14770310
   MetaNetX MNXR105741

982. MAR05916
   leucine [cytosol] + lysine [extracellular] -> leucine [extracellular] + lysine [cytosol]
   Genes: SLC7A9 and SLC7A6 and SLC3A1
   Evidence: PMID 14770309, 14770310
   MetaNetX MNXR105912 Closed in the default model.

983. MAR05874
   leucine [extracellular] + Na+ [extracellular] + ornithine [cytosol] -> leucine [cytosol] + Na+ [cytosol] + ornithine [extracellular]
   Genes: SLC7A6
   Evidence: PMID 14770309, 14770310
   MetaNetX MNXR105870

984. MAR05948
   leucine [cytosol] + ornithine [extracellular] -> leucine [extracellular] + ornithine [cytosol]
   Genes: SLC7A9 and SLC7A6 and SLC3A1
   Evidence: PMID 14770309, 14770310 Closed in the default model.

985. MAR09595
   chloride [extracellular] + leucine [extracellular] + 2 Na+ [extracellular] -> chloride [cytosol] + leucine [cytosol] + 2 Na+ [cytosol]
   Genes: SLC6A9 or SLC6A14 Closed in the default model.

986. MAR05109
   leucine [cytosol] + H+ [inner mitochondria] -> H+ [mitochondria] + leucine [mitochondria]
   MetaNetX MNXR101057 Closed in the default model.

987. Transport of L-Leucine, Mitochondrial (MAR01480), EC 1.1.1.28
   leucine [cytosol] <-> leucine [mitochondria]
   Evidence: PMID 11004451
   MetaNetX MNXR101057

988. Transport of 3, 4-Dihydroxy-L-Phenylalanine by Lat1 in Association with 4F2Hc, Across the Apical Surface of the Membranes (MAR06859)
   L-dopa [extracellular] + leucine [cytosol] -> L-dopa [cytosol] + leucine [extracellular]
   Genes: SLC7A5 and SLC3A2
   Evidence: PMID 19035290, 12634921, 11901210
   MetaNetX MNXR94837

989. MAR08081
   L-dopa [cytosol] <-> L-dopa [extracellular]
   Genes: SLC16A10
   MetaNetX MNXR94838

990. Transport of L-Kynurenine (MAR09403), EC 5.1.3.1
   leucine [cytosol] + kynurenine [extracellular] <-> kynurenine [cytosol] + leucine [extracellular]
   Genes: SLC43A1

991. Transport of L-Kynurenine (MAR09274)
   kynurenine [extracellular] <-> kynurenine [cytosol]
   Genes: SLC43A1 or SLC43A2

992. Leucine Transport by B0At3 (MAR09892)
   chloride [extracellular] + leucine [extracellular] + Na+ [extracellular] -> chloride [cytosol] + leucine [cytosol] + Na+ [cytosol]
   Genes: CLTRN and SLC6A18 Closed in the default model.

993. Transport of L-Cystine in Exchange of L-Leucine by B0, +At Transporter (MAR06892)
   cystine [extracellular] + leucine [cytosol] -> cystine [cytosol] + leucine [extracellular]
   Genes: SLC7A9 and SLC3A1
   Evidence: PMID 10958334, 19184091, 18195088, 11546643
   MetaNetX MNXR97016 Closed in the default model.

994. Transport of 3-O-Methyldopa (MAR10162)
   leucine [cytosol] + 3-O-methyldopa [extracellular] <-> 3-O-methyldopa [cytosol] + leucine [extracellular]
   Evidence: PMID 2095572

995. Transport of 3-Methoxy-Tyrosine into Mitochondrial (MAR11469)
   3-O-methyldopa [cytosol] -> 3-O-methyldopa [mitochondria] Closed in the default model.

996. Hydrolysis of Leucylleucine (MAR07149)
   H2O + Leucylleucine <-> 2 leucine  (cytosol)
   Genes: LAP3
   Evidence: PMID 1908238, 1931152
   MetaNetX MNXR101050

997. Transport of Methyl-Histidine by System L Transport (Lat1) (MAR09974), EC 3.1.1.4
   leucine [cytosol] + 3-Methylhistidine [extracellular] -> leucine [extracellular] + 3-Methylhistidine [cytosol]
   Evidence: PMID 2506342 Closed in the default model.

998. Transport of Methyl-Histidine by System N Transport (MAR09973), EC 3.1.1.4
   Na+ [cytosol] + 3-Methylhistidine [cytosol] <-> Na+ [extracellular] + 3-Methylhistidine [extracellular]
   Evidence: PMID 2506342

999. Transport of Methyl-Histidine by System L Transport (Lat2) (MAR09975), EC 3.1.1.4
   phenylalanine [cytosol] + 3-Methylhistidine [extracellular] -> phenylalanine [extracellular] + 3-Methylhistidine [cytosol]
   Evidence: PMID 2506342 Closed in the default model.

1000. MAR05319
   Na+ [extracellular] + phenylalanine [extracellular] -> Na+ [cytosol] + phenylalanine [cytosol]
   Genes: SLC7A2 or SLC38A1 or SLC38A2 or SLC38A4 or SLC7A1 or SLC7A3 or SLC6A19 or SLC6A14
   MetaNetX MNXR102636 Closed in the default model.

1001. MAR05082
   phenylalanine [cytosol] -> phenylalanine [extracellular]
   Genes: (SLC7A8 and SLC3A2) or SLC7A2 or SLC7A5 or SLC16A10 or SLC36A1 or SLC7A1 or SLC43A1 or SLC7A7 or SLC7A3 or SLC43A2
   Evidence: PMID 12930836, 16288981, 911815, 10049700, 10574970, 11389679, 11557028, 11564694, 12824232, 14574404
   MetaNetX MNXR102637 Closed in the default model.

1002. MAR05502
   phenylalanine [cytosol] + serine [extracellular] <-> phenylalanine [extracellular] + serine [cytosol]
   Genes: SLC7A5
   Evidence: PMID 14770309, 14770310
   MetaNetX MNXR105541

1003. MAR05523
   phenylalanine [cytosol] + tryptophan [extracellular] <-> phenylalanine [extracellular] + tryptophan [cytosol]
   Genes: SLC7A5
   Evidence: PMID 14770309, 14770310
   MetaNetX MNXR105561

1004. MAR05533
   phenylalanine [cytosol] + tyrosine [extracellular] <-> phenylalanine [extracellular] + tyrosine [cytosol]
   Genes: SLC7A5 or ABCA1
   Evidence: PMID 14770309, 14770310
   MetaNetX MNXR104997

1005. MAR05536
   phenylalanine [cytosol] + proline [extracellular] <-> phenylalanine [extracellular] + proline [cytosol]
   Genes: SLC7A5 or ABCA1
   Evidence: PMID 14770309, 14770310
   MetaNetX MNXR105571

1006. MAR05538
   phenylalanine [cytosol] + valine [extracellular] <-> phenylalanine [extracellular] + valine [cytosol]
   Genes: SLC7A5 or ABCA1
   Evidence: PMID 14770309, 14770310
   MetaNetX MNXR105185

1007. MAR05539
   phenylalanine [cytosol] + threonine [extracellular] <-> phenylalanine [extracellular] + threonine [cytosol]
   Genes: SLC7A5 or ABCA1
   Evidence: PMID 14770309, 14770310
   MetaNetX MNXR104844

1008. MAR05680
   Na+ [extracellular] + phenylalanine [extracellular] + serine [cytosol] -> Na+ [cytosol] + phenylalanine [cytosol] + serine [extracellular]
   Genes: SLC7A6
   Evidence: PMID 14770309, 14770310
   MetaNetX MNXR105692

1009. MAR05637
   Na+ [extracellular] + phenylalanine [cytosol] + serine [extracellular] -> Na+ [cytosol] + phenylalanine [extracellular] + serine [cytosol]
   Genes: SLC7A6 or SLC7A5
   Evidence: PMID 14770309, 14770310
   MetaNetX MNXR105652

1010. MAR05682
   Na+ [extracellular] + phenylalanine [extracellular] + tryptophan [cytosol] -> Na+ [cytosol] + phenylalanine [cytosol] + tryptophan [extracellular]
   Genes: SLC7A6
   Evidence: PMID 14770309, 14770310
   MetaNetX MNXR105694

1011. MAR05667
   Na+ [extracellular] + phenylalanine [cytosol] + tryptophan [extracellular] -> Na+ [cytosol] + phenylalanine [extracellular] + tryptophan [cytosol]
   Genes: SLC7A6 or SLC7A5
   Evidence: PMID 14770309, 14770310
   MetaNetX MNXR105679

1012. MAR05683
   Na+ [extracellular] + phenylalanine [extracellular] + tyrosine [cytosol] -> Na+ [cytosol] + phenylalanine [cytosol] + tyrosine [extracellular]
   Genes: SLC7A6
   Evidence: PMID 14770309, 14770310
   MetaNetX MNXR105695

1013. MAR05698
   Na+ [extracellular] + phenylalanine [cytosol] + tyrosine [extracellular] -> Na+ [cytosol] + phenylalanine [extracellular] + tyrosine [cytosol]
   Genes: SLC7A6
   Evidence: PMID 14770309, 14770310
   MetaNetX MNXR105710

1014. MAR05686
   Na+ [extracellular] + phenylalanine [extracellular] + proline [cytosol] -> Na+ [cytosol] + phenylalanine [cytosol] + proline [extracellular]
   Genes: SLC7A6
   Evidence: PMID 14770309, 14770310
   MetaNetX MNXR105698

1015. MAR05743
   Na+ [extracellular] + phenylalanine [cytosol] + proline [extracellular] -> Na+ [cytosol] + phenylalanine [extracellular] + proline [cytosol]
   Genes: SLC7A6
   Evidence: PMID 14770309, 14770310
   MetaNetX MNXR105750

1016. MAR05688
   Na+ [extracellular] + phenylalanine [extracellular] + valine [cytosol] -> Na+ [cytosol] + phenylalanine [cytosol] + valine [extracellular]
   Genes: SLC7A6
   Evidence: PMID 14770309, 14770310
   MetaNetX MNXR105700

1017. MAR05773
   Na+ [extracellular] + phenylalanine [cytosol] + valine [extracellular] -> Na+ [cytosol] + phenylalanine [extracellular] + valine [cytosol]
   Genes: SLC7A6
   Evidence: PMID 14770309, 14770310
   MetaNetX MNXR105775

1018. MAR05689
   Na+ [extracellular] + phenylalanine [extracellular] + threonine [cytosol] -> Na+ [cytosol] + phenylalanine [cytosol] + threonine [extracellular]
   Genes: SLC7A6
   Evidence: PMID 14770309, 14770310
   MetaNetX MNXR105701

1019. MAR05788
   Na+ [extracellular] + phenylalanine [cytosol] + threonine [extracellular] -> Na+ [cytosol] + phenylalanine [extracellular] + threonine [cytosol]
   Genes: SLC7A6
   Evidence: PMID 14770309, 14770310
   MetaNetX MNXR105787

1020. MAR05859
   Na+ [extracellular] + ornithine [cytosol] + phenylalanine [extracellular] -> Na+ [cytosol] + ornithine [extracellular] + phenylalanine [cytosol]
   Genes: SLC7A6
   Evidence: PMID 14770309, 14770310
   MetaNetX MNXR105855

1021. MAR05942
   ornithine [extracellular] + serine [cytosol] -> ornithine [cytosol] + serine [extracellular]
   Genes: SLC7A9 and SLC7A6 and SLC3A1
   Evidence: PMID 14770309, 14770310
   MetaNetX MNXR105937 Closed in the default model.

1022. MAR05854
   Na+ [extracellular] + ornithine [cytosol] + tryptophan [extracellular] -> Na+ [cytosol] + ornithine [extracellular] + tryptophan [cytosol]
   Genes: SLC7A6
   Evidence: PMID 14770309, 14770310
   MetaNetX MNXR105850

1023. MAR05943
   methionine [cytosol] + ornithine [extracellular] -> methionine [extracellular] + ornithine [cytosol]
   Genes: SLC7A9 and SLC7A6 and SLC3A1
   Evidence: PMID 14770309, 14770310
   MetaNetX MNXR105938 Closed in the default model.

1024. MAR05656
   methionine [extracellular] + Na+ [extracellular] + proline [cytosol] -> methionine [cytosol] + Na+ [cytosol] + proline [extracellular]
   Genes: SLC7A6 or SLC7A5
   Evidence: PMID 14770309, 14770310
   MetaNetX MNXR105668

1025. MAR05741
   methionine [cytosol] + Na+ [extracellular] + proline [extracellular] -> methionine [extracellular] + Na+ [cytosol] + proline [cytosol]
   Genes: SLC7A6
   Evidence: PMID 14770309, 14770310
   MetaNetX MNXR105748

1026. MAR05658
   methionine [extracellular] + Na+ [extracellular] + valine [cytosol] -> methionine [cytosol] + Na+ [cytosol] + valine [extracellular]
   Genes: SLC7A6 or SLC7A5
   Evidence: PMID 14770309, 14770310
   MetaNetX MNXR105670

1027. MAR05771
   methionine [cytosol] + Na+ [extracellular] + valine [extracellular] -> methionine [extracellular] + Na+ [cytosol] + valine [cytosol]
   Genes: SLC7A6
   Evidence: PMID 14770309, 14770310
   MetaNetX MNXR105773

1028. MAR05659
   methionine [extracellular] + Na+ [extracellular] + threonine [cytosol] -> methionine [cytosol] + Na+ [cytosol] + threonine [extracellular]
   Genes: SLC7A6 or SLC7A5
   Evidence: PMID 14770309, 14770310
   MetaNetX MNXR105671

1029. MAR05786
   methionine [cytosol] + Na+ [extracellular] + threonine [extracellular] -> methionine [extracellular] + Na+ [cytosol] + threonine [cytosol]
   Genes: SLC7A6
   Evidence: PMID 14770309, 14770310
   MetaNetX MNXR105785

1030. MAR09597
   chloride [extracellular] + methionine [extracellular] + 2 Na+ [extracellular] -> chloride [cytosol] + methionine [cytosol] + 2 Na+ [cytosol]
   Genes: SLC6A9 or SLC6A14 Closed in the default model.

1031. MAR05112
   methionine [cytosol] -> methionine [mitochondria]
   Evidence: PMID 911815, 12930836, 16288981
   MetaNetX MNXR101493 Closed in the default model.

1032. Methionine Transport by B0At3 (MAR09895)
   chloride [extracellular] + methionine [extracellular] + Na+ [extracellular] -> chloride [cytosol] + methionine [cytosol] + Na+ [cytosol]
   Genes: CLTRN and SLC6A18 Closed in the default model.

1033. MAR05509
   serine [cytosol] + threonine [extracellular] <-> serine [extracellular] + threonine [cytosol]
   Genes: SLC7A5
   Evidence: PMID 14770309, 14770310
   MetaNetX MNXR105548

1034. MAR05079
   serine [extracellular] -> serine [cytosol]
   Genes: (SLC7A8 and SLC3A2) or SLC7A2 or SLC7A5 or SLC36A1 or SLC7A10 or SLC7A1 or SLC43A1 or SLC7A7 or SLC7A3 or SLC43A2
   Evidence: PMID 12930836, 16288981, 911815, 10049700, 10574970, 11389679, 11557028, 11564694, 12824232, 14574404
   MetaNetX MNXR104354 Closed in the default model.

1035. MAR05501
   serine [cytosol] + tryptophan [extracellular] <-> serine [extracellular] + tryptophan [cytosol]
   Genes: SLC7A5
   Evidence: PMID 14770309, 14770310
   MetaNetX MNXR105540

1036. MAR05503
   serine [cytosol] + tyrosine [extracellular] <-> serine [extracellular] + tyrosine [cytosol]
   Genes: SLC7A5
   Evidence: PMID 14770309, 14770310
   MetaNetX MNXR105542

1037. MAR05508
   serine [cytosol] + valine [extracellular] <-> serine [extracellular] + valine [cytosol]
   Genes: SLC7A5
   Evidence: PMID 14770309, 14770310
   MetaNetX MNXR105547

1038. MAR05636
   Na+ [extracellular] + serine [extracellular] + tryptophan [cytosol] -> Na+ [cytosol] + serine [cytosol] + tryptophan [extracellular]
   Genes: SLC7A6 or SLC7A5
   Evidence: PMID 14770309, 14770310
   MetaNetX MNXR105651

1039. MAR05665
   Na+ [extracellular] + serine [cytosol] + tryptophan [extracellular] -> Na+ [cytosol] + serine [extracellular] + tryptophan [cytosol]
   Genes: SLC7A6 or SLC7A5
   Evidence: PMID 14770309, 14770310
   MetaNetX MNXR105677

1040. MAR05638
   Na+ [extracellular] + serine [extracellular] + tyrosine [cytosol] -> Na+ [cytosol] + serine [cytosol] + tyrosine [extracellular]
   Genes: SLC7A6 or SLC7A5
   Evidence: PMID 14770309, 14770310
   MetaNetX MNXR105653

1041. MAR05695
   Na+ [extracellular] + serine [cytosol] + tyrosine [extracellular] -> Na+ [cytosol] + serine [extracellular] + tyrosine [cytosol]
   Genes: SLC7A6
   Evidence: PMID 14770309, 14770310
   MetaNetX MNXR105707

1042. MAR05641
   Na+ [extracellular] + proline [cytosol] + serine [extracellular] -> Na+ [cytosol] + proline [extracellular] + serine [cytosol]
   Genes: SLC7A6 or SLC7A5
   Evidence: PMID 14770309, 14770310
   MetaNetX MNXR105655

1043. MAR05527
   proline [cytosol] + tryptophan [extracellular] <-> proline [extracellular] + tryptophan [cytosol]
   Genes: SLC7A5 or ABCA1
   Evidence: PMID 14770309, 14770310
   MetaNetX MNXR105565

1044. MAR05544
   proline [cytosol] + tyrosine [extracellular] <-> proline [extracellular] + tyrosine [cytosol]
   Genes: SLC7A5
   Evidence: PMID 14770309, 14770310
   MetaNetX MNXR105575

1045. MAR05564
   proline [cytosol] + valine [extracellular] <-> proline [extracellular] + valine [cytosol]
   Genes: SLC7A5
   Evidence: PMID 14770309, 14770310
   MetaNetX MNXR105593

1046. MAR05565
   proline [cytosol] + threonine [extracellular] <-> proline [extracellular] + threonine [cytosol]
   Genes: SLC7A5
   Evidence: PMID 14770309, 14770310
   MetaNetX MNXR105594

1047. MAR05740
   Na+ [extracellular] + proline [extracellular] + serine [cytosol] -> Na+ [cytosol] + proline [cytosol] + serine [extracellular]
   Genes: SLC7A6
   Evidence: PMID 14770309, 14770310
   MetaNetX MNXR105747

1048. MAR05671
   Na+ [extracellular] + proline [cytosol] + tryptophan [extracellular] -> Na+ [cytosol] + proline [extracellular] + tryptophan [cytosol]
   Genes: SLC7A6 or SLC7A5
   Evidence: PMID 14770309, 14770310
   MetaNetX MNXR105683

1049. MAR05742
   Na+ [extracellular] + proline [extracellular] + tryptophan [cytosol] -> Na+ [cytosol] + proline [cytosol] + tryptophan [extracellular]
   Genes: SLC7A6
   Evidence: PMID 14770309, 14770310
   MetaNetX MNXR105749

1050. MAR05701
   Na+ [extracellular] + proline [cytosol] + tyrosine [extracellular] -> Na+ [cytosol] + proline [extracellular] + tyrosine [cytosol]
   Genes: SLC7A6
   Evidence: PMID 14770309, 14770310
   MetaNetX MNXR105713

1051. MAR05744
   Na+ [extracellular] + proline [extracellular] + tyrosine [cytosol] -> Na+ [cytosol] + proline [cytosol] + tyrosine [extracellular]
   Genes: SLC7A6
   Evidence: PMID 14770309, 14770310
   MetaNetX MNXR105751

1052. MAR05777
   Na+ [extracellular] + proline [cytosol] + valine [extracellular] -> Na+ [cytosol] + proline [extracellular] + valine [cytosol]
   Genes: SLC7A6
   Evidence: PMID 14770309, 14770310
   MetaNetX MNXR105779

1053. MAR05748
   Na+ [extracellular] + proline [extracellular] + valine [cytosol] -> Na+ [cytosol] + proline [cytosol] + valine [extracellular]
   Genes: SLC7A6
   Evidence: PMID 14770309, 14770310
   MetaNetX MNXR105755

1054. MAR05792
   Na+ [extracellular] + proline [cytosol] + threonine [extracellular] -> Na+ [cytosol] + proline [extracellular] + threonine [cytosol]
   Genes: SLC7A6
   Evidence: PMID 14770309, 14770310
   MetaNetX MNXR105790

1055. MAR05749
   Na+ [extracellular] + proline [extracellular] + threonine [cytosol] -> Na+ [cytosol] + proline [cytosol] + threonine [extracellular]
   Genes: SLC7A6
   Evidence: PMID 14770309, 14770310
   MetaNetX MNXR105756

1056. MAR05917
   lysine [extracellular] + proline [cytosol] -> lysine [cytosol] + proline [extracellular]
   Genes: SLC7A9 and SLC7A6 and SLC3A1
   Evidence: PMID 14770309, 14770310
   MetaNetX MNXR105913 Closed in the default model.

1057. MAR05877
   lysine [cytosol] + Na+ [extracellular] + proline [extracellular] -> lysine [extracellular] + Na+ [cytosol] + proline [cytosol]
   Genes: SLC7A6
   Evidence: PMID 14770309, 14770310
   MetaNetX MNXR105873

1058. MAR05919
   lysine [extracellular] + valine [cytosol] -> lysine [cytosol] + valine [extracellular]
   Genes: SLC7A9 and SLC7A6 and SLC3A1
   Evidence: PMID 14770309, 14770310
   MetaNetX MNXR105915 Closed in the default model.

1059. MAR05887
   lysine [cytosol] + Na+ [extracellular] + valine [extracellular] -> lysine [extracellular] + Na+ [cytosol] + valine [cytosol]
   Genes: SLC7A6
   Evidence: PMID 14770309, 14770310
   MetaNetX MNXR105883

1060. MAR05920
   lysine [extracellular] + threonine [cytosol] -> lysine [cytosol] + threonine [extracellular]
   Genes: SLC7A9 and SLC7A6 and SLC3A1
   Evidence: PMID 14770309, 14770310
   MetaNetX MNXR105916 Closed in the default model.

1061. MAR05892
   lysine [cytosol] + Na+ [extracellular] + threonine [extracellular] -> lysine [extracellular] + Na+ [cytosol] + threonine [cytosol]
   Genes: SLC7A6
   Evidence: PMID 14770309, 14770310
   MetaNetX MNXR105888

1062. MAR08917
   lysine [extracellular] + Na+ [extracellular] -> lysine [cytosol] + Na+ [cytosol]
   Genes: SLC22A5 or SLC6A14
   MetaNetX MNXR101268 Closed in the default model.

1063. MAR06302
   lysine [cytosol] + ornithine [mitochondria] + H+ [inner mitochondria] -> H+ [mitochondria] + lysine [mitochondria] + ornithine [cytosol]
   Genes: SLC25A15 or SLC25A2
   Evidence: PMID 14598172
   MetaNetX MNXR106282

1064. MAR06301
   lysine [mitochondria] + ornithine [cytosol] + H+ [inner mitochondria] -> H+ [mitochondria] + lysine [cytosol] + ornithine [mitochondria]
   Genes: SLC25A15 or SLC25A2
   Evidence: PMID 14598172
   MetaNetX MNXR106276 Closed in the default model.

1065. MAR08016
   lysine [cytosol] -> lysine [peroxisome]
   MetaNetX MNXR101269

1066. MAR08918
   lysine [cytosol] -> lysine [nucleus]
   MetaNetX MNXR101269 Closed in the default model.

1067. MAR05105
   H+ [cytosol] + ornithine [mitochondria] -> H+ [mitochondria] + ornithine [cytosol]
   Genes: SLC25A15 or SLC25A2
   Evidence: PMID 14598172, 8132483 Closed in the default model.

1068. MAR05864
   Na+ [extracellular] + ornithine [cytosol] + tyrosine [extracellular] -> Na+ [cytosol] + ornithine [extracellular] + tyrosine [cytosol]
   Genes: SLC7A6
   Evidence: PMID 14770309, 14770310
   MetaNetX MNXR105860

1069. MAR05944
   ornithine [extracellular] + tryptophan [cytosol] -> ornithine [cytosol] + tryptophan [extracellular]
   Genes: SLC7A9 and SLC7A6 and SLC3A1
   Evidence: PMID 14770309, 14770310
   MetaNetX MNXR105939 Closed in the default model.

1070. MAR05879
   Na+ [extracellular] + ornithine [cytosol] + proline [extracellular] -> Na+ [cytosol] + ornithine [extracellular] + proline [cytosol]
   Genes: SLC7A6
   Evidence: PMID 14770309, 14770310
   MetaNetX MNXR105875

1071. MAR05945
   ornithine [extracellular] + phenylalanine [cytosol] -> ornithine [cytosol] + phenylalanine [extracellular]
   Genes: SLC7A9 and SLC7A6 and SLC3A1
   Evidence: PMID 14770309, 14770310
   MetaNetX MNXR105940 Closed in the default model.

1072. MAR05889
   Na+ [extracellular] + ornithine [cytosol] + valine [extracellular] -> Na+ [cytosol] + ornithine [extracellular] + valine [cytosol]
   Genes: SLC7A6
   Evidence: PMID 14770309, 14770310
   MetaNetX MNXR105885

1073. MAR05946
   ornithine [extracellular] + tyrosine [cytosol] -> ornithine [cytosol] + tyrosine [extracellular]
   Genes: SLC7A9 and SLC7A6 and SLC3A1
   Evidence: PMID 14770309, 14770310
   MetaNetX MNXR105941 Closed in the default model.

1074. MAR05894
   Na+ [extracellular] + ornithine [cytosol] + threonine [extracellular] -> Na+ [cytosol] + ornithine [extracellular] + threonine [cytosol]
   Genes: SLC7A6
   Evidence: PMID 14770309, 14770310
   MetaNetX MNXR105890

1075. MAR05949
   ornithine [extracellular] + proline [cytosol] -> ornithine [cytosol] + proline [extracellular]
   Genes: SLC7A9 and SLC7A6 and SLC3A1
   Evidence: PMID 14770309, 14770310
   MetaNetX MNXR105943 Closed in the default model.

1076. MAR06373
   H+ [extracellular] + proline [extracellular] -> H+ [cytosol] + proline [cytosol]
   Genes: SLC36A1 or SLC36A4 or SLC36A3 or SLC36A2
   Evidence: PMID 12748860
   MetaNetX MNXR103211

1077. MAR04963
   glutamate [mitochondria] + proline [cytosol] -> glutamate [cytosol] + proline [mitochondria]
   Evidence: PMID 11004451, 8898903
   MetaNetX MNXR105403 Closed in the default model.

1078. MAR04931
   cystine [extracellular] + glutamate [cytosol] -> cystine [cytosol] + glutamate [extracellular]
   Genes: SLC7A11 and SLC3A2
   Evidence: PMID 14770309, 14770310
   MetaNetX MNXR97013

1079. MAR04932
   glutamate [extracellular] + H+ [extracellular] + K+ [cytosol] + 3 Na+ [extracellular] -> glutamate [cytosol] + H+ [cytosol] + K+ [extracellular] + 3 Na+ [cytosol]
   Genes: SLC1A3 or SLC1A6 or SLC1A1 or SLC1A2 or SLC1A7
   Evidence: PMID 14530974
   MetaNetX MNXR100302 Closed in the default model.

1080. MAR05332
   ATP [cytosol] + glutamate [cytosol] + H2O [cytosol] -> ADP [cytosol] + glutamate [extracellular] + H+ [cytosol] + Pi [cytosol]
   Genes: SLC17A6 or SLC17A7 or SLC17A8
   MetaNetX MNXR100297 Closed in the default model.

1081. MAR05330
   glutamate [extracellular] + Na+ [extracellular] -> glutamate [cytosol] + Na+ [cytosol]
   Genes: SLC1A3 or SLC1A6 or SLC1A1 or SLC1A2 or SLC1A7 or SLC6A19 or SLC25A20
   Evidence: PMID 10823827
   MetaNetX MNXR100285 Closed in the default model.

1082. MAR03825
   aspartate [mitochondria] + glutamate [cytosol] + H+ [inner mitochondria] -> aspartate [cytosol] + glutamate [mitochondria] + H+ [mitochondria]
   Genes: SLC25A13 or SLC25A12
   Evidence: PMID 14598172, 18406340
   MetaNetX MNXR96084

1083. MAR09737
   aspartate [cytosol] -> aspartate [extracellular] Closed in the default model.

1084. MAR05328
   aspartate [extracellular] + Na+ [extracellular] -> aspartate [cytosol] + Na+ [cytosol]
   Genes: SLC1A3 or SLC1A6 or SLC1A1 or SLC1A2 or SLC25A20
   Evidence: PMID 10823827
   MetaNetX MNXR96086 Closed in the default model.

1085. MAR03863
   3-sulfinoalanine [cytosol] + aspartate [mitochondria] <-> 3-sulfinoalanine [mitochondria] + aspartate [cytosol]
   Genes: SLC25A13 or SLC25A12
   MetaNetX MNXR94977

1086. MAR03864
   3-sulfinoalanine [mitochondria] + glutamate [cytosol] + H+ [inner mitochondria] -> 3-sulfinoalanine [cytosol] + glutamate [mitochondria] + H+ [mitochondria]
   Genes: SLC25A13 or SLC25A12

1087. MAR05447
   aspartate [extracellular] + H+ [extracellular] + K+ [cytosol] + 3 Na+ [extracellular] -> aspartate [cytosol] + H+ [cytosol] + K+ [extracellular] + 3 Na+ [cytosol]
   Genes: SLC1A3 or SLC1A6 or SLC1A1 or SLC1A2 or SLC1A7
   Evidence: PMID 14530974
   MetaNetX MNXR96108 Closed in the default model.

1088. Aspartate Intake by System Asct-1 Transporter (MAR07811)
   aspartate [extracellular] + Na+ [extracellular] + proline [cytosol] -> aspartate [cytosol] + Na+ [cytosol] + proline [extracellular]
   Genes: SLC1A4
   Evidence: PMID 14502423, 11824937
   MetaNetX MNXR96096

1089. MAR08938
   2 Na+ [extracellular] + proline [extracellular] -> 2 Na+ [cytosol] + proline [cytosol]
   Genes: SLC6A7 Closed in the default model.

1090. MAR05125
   proline [cytosol] + H+ [inner mitochondria] -> H+ [mitochondria] + proline [mitochondria]
   Evidence: PMID 11004451
   MetaNetX MNXR103213 Closed in the default model.

1091. MAR05126
   proline [mitochondria] + H+ [inner mitochondria] -> H+ [mitochondria] + proline [cytosol]
   MetaNetX MNXR103213 Closed in the default model.

1092. Transport of L-Proline   via Proton Symport, Reversible, Lysosomal (MAR01650), EC 1.14.11.2
   H+ [lysosome] + proline [lysosome] <-> H+ [cytosol] + proline [cytosol]
   Genes: SLC36A1
   Evidence: PMID 11390972, 11959859
   MetaNetX MNXR103211

1093. Transport of L-Proline, Mitochondrial (MAR01654), EC 1.5.99.8
   proline [cytosol] -> proline [mitochondria]
   MetaNetX MNXR103213 Closed in the default model.

1094. Glutamate Intake by System Asct-1 Transporter (MAR08972)
   glutamate [extracellular] + Na+ [extracellular] + proline [cytosol] -> glutamate [cytosol] + Na+ [cytosol] + proline [extracellular]
   Genes: SLC1A4
   Evidence: PMID 14502423, 11824937
   MetaNetX MNXR100286

1095. MAR05122
   glutamate [cytosol] + H+ [cytosol] -> glutamate [mitochondria] + H+ [mitochondria]
   Genes: SLC25A22 or SLC25A18
   Evidence: PMID 14598172, 8132483
   MetaNetX MNXR100300 Closed in the default model.

1096. MAR08888
   glutamate [cytosol] <-> glutamate [endoplasmic reticulum]
   MetaNetX MNXR100301

1097. Orotate-Glutamate Antiport (MAR09031), EC 3.1.1.31
   glutamate [cytosol] + orotate [extracellular] -> glutamate [extracellular] + orotate [cytosol]
   Genes: SLC22A7
   MetaNetX MNXR102228 Closed in the default model.

1098. Glutamate Transport by B0At3 (MAR09888)
   chloride [extracellular] + glutamate [extracellular] + Na+ [extracellular] -> chloride [cytosol] + glutamate [cytosol] + Na+ [cytosol]
   Genes: CLTRN and SLC6A18 Closed in the default model.

1099. MAR04875
   orotate [cytosol] <-> orotate [extracellular]
   Evidence: PMID 7419607
   MetaNetX MNXR102230

1100. Orotate Transporter (MAR11315)
   H+ [extracellular] + orotate [extracellular] -> H+ [cytosol] + orotate [cytosol]
   Evidence: PMID 21749716
   MetaNetX MNXR102227 Closed in the default model.

1101. MAR09617
   chloride [extracellular] + Na+ [extracellular] + proline [extracellular] -> chloride [cytosol] + Na+ [cytosol] + proline [cytosol]
   Genes: SLC6A7 Closed in the default model.

1102. Transport of L-Proline by the Apical Imino Amino Acid Transporters (MAR07194)
   chloride [extracellular] + 2 Na+ [extracellular] + proline [extracellular] -> chloride [cytosol] + 2 Na+ [cytosol] + proline [cytosol]
   Genes: CLTRN and SLC6A20
   Evidence: PMID 19657969, 15632147, 18195088, 18400692
   MetaNetX MNXR103192 Closed in the default model.

1103. MAR05951
   ornithine [extracellular] + valine [cytosol] -> ornithine [cytosol] + valine [extracellular]
   Genes: SLC7A9 and SLC7A6 and SLC3A1
   Evidence: PMID 14770309, 14770310
   MetaNetX MNXR105945 Closed in the default model.

1104. MAR05314
   Na+ [extracellular] + valine [extracellular] -> Na+ [cytosol] + valine [cytosol]
   Genes: SLC6A15 or SLC6A19 or SLC6A14
   Evidence: PMID 12930836, 17322374
   MetaNetX MNXR105189 Closed in the default model.

1105. MAR05089
   valine [cytosol] -> valine [extracellular]
   Genes: (SLC7A8 and SLC3A2) or SLC7A2 or SLC7A5 or SLC36A1 or SLC7A1 or SLC43A1 or SLC7A7 or SLC7A3 or SLC43A2
   Evidence: PMID 12930836, 16288981, 911815, 10049700, 10574970, 11389679, 11557028, 11564694, 12824232, 14574404
   MetaNetX MNXR105190 Closed in the default model.

1106. MAR05529
   tryptophan [cytosol] + valine [extracellular] <-> tryptophan [extracellular] + valine [cytosol]
   Genes: SLC7A5 or ABCA1
   Evidence: PMID 14770309, 14770310
   MetaNetX MNXR105567

1107. MAR05317
   Na+ [extracellular] + tryptophan [extracellular] -> Na+ [cytosol] + tryptophan [cytosol]
   Genes: SLC6A19 or SLC6A14
   MetaNetX MNXR104951 Closed in the default model.

1108. MAR05080
   tryptophan [cytosol] -> tryptophan [extracellular]
   Genes: (SLC7A8 and SLC3A2) or SLC7A2 or SLC7A5 or SLC16A10 or SLC36A1 or SLC7A1 or SLC43A1 or SLC7A7 or SLC7A3 or SLC43A2
   Evidence: PMID 12930836, 16288981, 911815, 10049700, 10574970, 11389679, 11557028, 11564694, 12824232, 14574404
   MetaNetX MNXR104949 Closed in the default model.

1109. MAR05524
   tryptophan [cytosol] + tyrosine [extracellular] <-> tryptophan [extracellular] + tyrosine [cytosol]
   Genes: SLC7A5
   Evidence: PMID 14770309, 14770310
   MetaNetX MNXR105562

1110. MAR05530
   threonine [cytosol] + tryptophan [extracellular] <-> threonine [extracellular] + tryptophan [cytosol]
   Genes: SLC7A5 or ABCA1
   Evidence: PMID 14770309, 14770310
   MetaNetX MNXR105568

1111. MAR05091
   threonine [extracellular] -> threonine [cytosol]
   Genes: (SLC7A8 and SLC3A2) or SLC7A2 or SLC7A5 or SLC36A1 or SLC7A10 or SLC7A1 or SLC43A1 or SLC7A7 or SLC7A3 or SLC43A2
   Evidence: PMID 12930836, 16288981, 911815, 10049700, 10574970, 11389679, 11557028, 11564694, 12824232, 14574404
   MetaNetX MNXR104852 Closed in the default model.

1112. MAR05547
   threonine [cytosol] + tyrosine [extracellular] <-> threonine [extracellular] + tyrosine [cytosol]
   Genes: SLC7A5 or SLC4A5
   Evidence: PMID 14770309, 14770310
   MetaNetX MNXR105578

1113. MAR05326
   Na+ [extracellular] + threonine [extracellular] -> Na+ [cytosol] + threonine [cytosol]
   Genes: SLC6A15 or SLC38A1 or SLC38A2 or SLC38A4 or SLC6A14
   Evidence: PMID 12845534, 10823827, 11452978, 15632147
   MetaNetX MNXR104842 Closed in the default model.

1114. MAR05572
   threonine [cytosol] + valine [extracellular] <-> threonine [extracellular] + valine [cytosol]
   Genes: SLC7A5
   Evidence: PMID 14770309, 14770310
   MetaNetX MNXR105601

1115. MAR05785
   Na+ [extracellular] + serine [cytosol] + threonine [extracellular] -> Na+ [cytosol] + serine [extracellular] + threonine [cytosol]
   Genes: SLC7A6 or SLC1A5 or SLC1A4
   Evidence: PMID 14770309, 14770310
   MetaNetX MNXR104847

1116. MAR05643
   Na+ [extracellular] + serine [extracellular] + valine [cytosol] -> Na+ [cytosol] + serine [cytosol] + valine [extracellular]
   Genes: SLC7A6 or SLC7A5
   Evidence: PMID 14770309, 14770310
   MetaNetX MNXR105656

1117. MAR05770
   Na+ [extracellular] + serine [cytosol] + valine [extracellular] -> Na+ [cytosol] + serine [extracellular] + valine [cytosol]
   Genes: SLC7A6
   Evidence: PMID 14770309, 14770310
   MetaNetX MNXR105772

1118. MAR05644
   Na+ [extracellular] + serine [extracellular] + threonine [cytosol] -> Na+ [cytosol] + serine [cytosol] + threonine [extracellular]
   Genes: SLC7A6 or SLC1A5 or SLC1A4
   Evidence: PMID 14770309, 14770310
   MetaNetX MNXR104349

1119. MAR08687
   cystine [extracellular] + serine [cytosol] -> cystine [cytosol] + serine [extracellular]
   Genes: SLC7A9 and SLC7A6 and SLC3A1
   MetaNetX MNXR97039 Closed in the default model.

1120. MAR06374
   H+ [extracellular] + serine [extracellular] -> H+ [cytosol] + serine [cytosol]
   Genes: SLC36A1 or SLC36A4 or SLC36A3 or SLC36A2
   Evidence: PMID 12748860
   MetaNetX MNXR104352

1121. MAR05114
   serine [cytosol] -> serine [mitochondria]
   Genes: SFXN1 or SFXN3
   Evidence: PMID 30442778
   MetaNetX MNXR104354

1122. MAR04468
   serine [cytosol] -> serine [peroxisome]
   MetaNetX MNXR104354 Closed in the default model.

1123. MAR06375
   Na+ [extracellular] + serine [extracellular] -> Na+ [cytosol] + serine [cytosol]
   Genes: SLC6A15 or SLC38A1 or SLC38A2 or SLC38A4 or SLC6A19 or SLC6A14
   Evidence: PMID 12845534, 10823827, 11452978, 15632147
   MetaNetX MNXR104346 Closed in the default model.

1124. MAR06381
   H+ [cytosol] + Na+ [extracellular] + serine [extracellular] -> H+ [extracellular] + Na+ [cytosol] + serine [cytosol]
   Genes: SLC38A5 or SLC38A1 or SLC38A2 or SLC38A4 or SLC6A14
   Evidence: PMID 12845534
   MetaNetX MNXR104346 Closed in the default model.

1125. MAR08735
   H+ [cytosol] + 2 Na+ [extracellular] + serine [extracellular] -> H+ [extracellular] + 2 Na+ [cytosol] + serine [cytosol]
   Genes: SLC38A5
   MetaNetX MNXR104353

1126. MAR09600
   chloride [extracellular] + 2 Na+ [extracellular] + serine [extracellular] -> chloride [cytosol] + 2 Na+ [cytosol] + serine [cytosol]
   Genes: SLC6A9 or SLC6A14 Closed in the default model.

1127. Serine Transport by B0At3 (MAR09904)
   chloride [extracellular] + Na+ [extracellular] + serine [extracellular] -> chloride [cytosol] + Na+ [cytosol] + serine [cytosol]
   Genes: CLTRN and SLC6A18 Closed in the default model.